One subsystem of Andres (Talon-Jost/SynCom), a genome-scale metabolic model of an organism or community that the file does not name: 10 reactions and 5 genes.

reaction | equation | compartment | EC | gene rule | PMID
L-Arginine iminohydrolase | H2O + L-Arginine → NH3 + Citrulline | cytosol | 3.5.3.6 | gnl_DSMZ_unitig_0_quiver_consensus_5299759_5300982 | -
L-Ornithine:2-oxo-acid aminotransferase | 2-Oxoglutarate + Ornithine ⇌ L-Glutamate + L-Glutamate5-semialdehyde | cytosol | 2.6.1.13 | gnl_DSMZ_unitig_0_quiver_consensus_242354_243622 | -
L-glutamate 5-semialdehyde dehydratase (spontaneous) | L-Glutamate5-semialdehyde → H2O + H+ + 1-Pyrroline-5-carboxylate | cytosol | - | - | -
L-Proline:NAD+ 5-oxidoreductase | 2 H+ + NADH + 1-Pyrroline-5-carboxylate → NAD + L-Proline | cytosol | 1.5.1.2 | gnl_DSMZ_unitig_0_quiver_consensus_6607469_6608284 | -
proline oxidase | L-Proline + Ubiquinone-8 → H+ + 1-Pyrroline-5-carboxylate + Ubiquinol-8 | cytosol | 1.5.5.2 | gnl_DSMZ_unitig_0_quiver_consensus_582488_578565 or gnl_DSMZ_unitig_0_quiver_consensus_6607469_6608284 | -
L-Proline:NADP+ 5-oxidoreductase | 2 H+ + NADPH + 1-Pyrroline-5-carboxylate → NADP + L-Proline | cytosol | 1.5.1.2 | gnl_DSMZ_unitig_0_quiver_consensus_6607469_6608284 | -
L-ornithine:2-oxoglutarate aminotransferase | 2-Oxoglutarate + Ornithine → H2O + H+ + L-Glutamate + 3,4-Dihydro-2H-Pyrrole-2-carboxylate | cytosol | 2.6.1.13 | gnl_DSMZ_unitig_0_quiver_consensus_242354_243622 | -
Carbamoyl-phosphate:L-ornithine carbamoyltransferase | Carbamoylphosphate + Ornithine → Phosphate + H+ + Citrulline | cytosol | 2.1.3.3 | gnl_DSMZ_unitig_0_quiver_consensus_5301069_5302070 | -
trans-4-Hydroxy-L-proline:NAD+ 5-oxidoreductase | NAD + trans-4-Hydroxy-L-proline → 2 H+ + NADH + 3-Hydroxy-L-1-pyrroline-5-carboxylate | cytosol | 1.5.1.2 | gnl_DSMZ_unitig_0_quiver_consensus_6607469_6608284 | -
trans-4-Hydroxy-L-proline:NADP+ 5-oxidoreductase | NADP + trans-4-Hydroxy-L-proline → 2 H+ + NADPH + 3-Hydroxy-L-1-pyrroline-5-carboxylate | cytosol | 1.5.1.2 | gnl_DSMZ_unitig_0_quiver_consensus_6607469_6608284 | -

Subsystem: PWY-8187